Pathway: RNA degradation - Candidatus Endomicrobiellum trichonymphae Rs-D17
KEGG pathway eti03018
Organism: Candidatus Endomicrobiellum trichonymphae Rs-D17 (Prokaryotes > Bacteria > Elusimicrobiota > Endomicrobiellum)
Derived from the reference map by orthology, which does not show that the pathway is active here.
Only part of this genome's gene assignments is listed here.
Class: Genetic Information Processing > Folding, sorting and degradation

## Genes
  pfk (RSTT_281): 6-phosphofructokinase [K00850; EC 2.7.1.11]
  pnp (RSTT_145): polyribonucleotide nucleotidyltransferase [K00962; EC 2.7.7.8]
  eno (RSTT_588): enolase [K01689; EC 4.2.1.11]
  rho (RSTT_013): transcription termination factor Rho [K03628]
  dnaK (RSTT_331): chaperone protein DnaK [K04043]
  groL (RSTT_638): chaperonin [K04077; EC 5.6.1.7]
  RSTT_716: DEAD-box ATP-dependent RNA helicase [K05592; EC 5.6.2.7]
  RSTT_295: ribonucrease Y [K18682; EC 3.1.-.-]
